Biosynthesis of nucleotide sugars - Bradyrhizobium roseum
KEGG pathway bros01250
Organism: Bradyrhizobium roseum (Prokaryotes > Bacteria > Alphaproteobacteria > Bradyrhizobium)
Projected from a reference pathway through KEGG orthologs, so not all of it need apply to this organism.
Only part of this genome's gene assignments is listed here.
Class: Pathway map

UDP-MurNAc biosynthesis, Fru-6P => UDP-MurNAc (module M00995, complete in this genome):
1) D-Fructose 6-phosphate => D-Glucosamine 6-phosphate. L-Glutamine + D-Fructose 6-phosphate <=> L-Glutamate + D-Glucosamine 6-phosphate (R00768, EC 2.6.1.16). Catalysed by glutamine---fructose-6-phosphate transaminase (isomerizing): glmS (QUH67_17570).
2) D-Glucosamine 6-phosphate => alpha-D-Glucosamine 1-phosphate. alpha-D-Glucosamine 1-phosphate <=> D-Glucosamine 6-phosphate (R02060, EC 5.4.2.10). Catalysed by phosphoglucosamine mutase: glmM (QUH67_29565).
3) alpha-D-Glucosamine 1-phosphate => N-Acetyl-alpha-D-glucosamine 1-phosphate. Acetyl-CoA + alpha-D-Glucosamine 1-phosphate <=> CoA + N-Acetyl-alpha-D-glucosamine 1-phosphate (R05332, EC 2.3.1.157). Catalysed by bifunctional UDP-N-acetylglucosamine pyrophosphorylase / glucosamine-1-phosphate N-acetyltransferase: glmU (QUH67_17545).
4) N-Acetyl-alpha-D-glucosamine 1-phosphate => UDP-N-acetyl-alpha-D-glucosamine. UTP + N-Acetyl-alpha-D-glucosamine 1-phosphate <=> Diphosphate + UDP-N-acetyl-alpha-D-glucosamine (R00416, EC 2.7.7.23). Catalysed by bifunctional UDP-N-acetylglucosamine pyrophosphorylase / glucosamine-1-phosphate N-acetyltransferase: glmU.
5) UDP-N-acetyl-alpha-D-glucosamine => UDP-N-acetyl-3-(1-carboxyvinyl)-D-glucosamine. Phosphoenolpyruvate + UDP-N-acetyl-alpha-D-glucosamine <=> UDP-N-acetyl-3-(1-carboxyvinyl)-D-glucosamine + Orthophosphate (R00660, EC 2.5.1.7). Catalysed by UDP-N-acetylglucosamine 1-carboxyvinyltransferase: murA (QUH67_00035), murA (QUH67_03935).
6) UDP-N-acetyl-3-(1-carboxyvinyl)-D-glucosamine => UDP-N-acetylmuramate. UDP-N-acetylmuramate + NAD+ <=> UDP-N-acetyl-3-(1-carboxyvinyl)-D-glucosamine + NADH + H+ (R03191, EC 1.3.1.98). Catalysed by UDP-N-acetylmuramate dehydrogenase: murB (QUH67_28270). Alternatively: UDP-N-acetylmuramate + NADP+ <=> UDP-N-acetyl-3-(1-carboxyvinyl)-D-glucosamine + NADPH + H+ (R03192, EC 1.3.1.98). Catalysed by UDP-N-acetylmuramate dehydrogenase: murB.

GDP-D-Rha4N biosynthesis, Fru-6P => GDP-D-Rha4N (module M01006, complete in this genome):
1) D-Fructose 6-phosphate <=> D-Mannose 6-phosphate. D-Mannose 6-phosphate <=> D-Fructose 6-phosphate (R00772, EC 5.3.1.8). Catalysed by mannose-6-phosphate isomerase: QUH67_32340; mannose-1-phosphate guanylyltransferase / mannose-6-phosphate isomerase: QUH67_25565.
2) D-Mannose 6-phosphate <=> D-Mannose 1-phosphate (R01818, EC 5.4.2.8). Catalysed by phosphomannomutase / phosphoglucomutase: QUH67_32565.
3) D-Mannose 1-phosphate => GDP-mannose. GTP + D-Mannose 1-phosphate <=> Diphosphate + GDP-mannose (R00885, EC 2.7.7.13). Catalysed by mannose-1-phosphate guanylyltransferase / mannose-6-phosphate isomerase: QUH67_25565.
4) GDP-mannose => GDP-4-dehydro-6-deoxy-D-mannose. GDP-mannose <=> GDP-4-dehydro-6-deoxy-D-mannose + H2O (R00888, EC 4.2.1.47). Catalysed by GDPmannose 4,6-dehydratase: gmd (QUH67_25740), gmd (QUH67_25825).
5) GDP-4-dehydro-6-deoxy-D-mannose => GDP-4-amino-4,6-dideoxy-alpha-D-mannose. GDP-4-amino-4,6-dideoxy-alpha-D-mannose + 2-Oxoglutarate <=> GDP-4-dehydro-6-deoxy-D-mannose + L-Glutamate (R10460, EC 2.6.1.102). Catalysed by perosamine synthetase: QUH67_34430.

ADP-LDmanHep biosynthesis, sedoheptulose-7P => ADP-LDmanHep (module M00064, partly present):
1) Sedoheptulose 7-phosphate => D-glycero-beta-D-manno-Heptose 7-phosphate. Reaction R05645.
2) D-glycero-beta-D-manno-Heptose 7-phosphate => D-glycero-beta-D-manno-Heptose 1,7-bisphosphate. ATP + D-glycero-beta-D-manno-Heptose 7-phosphate <=> ADP + D-glycero-beta-D-manno-Heptose 1,7-bisphosphate (R05646, EC 2.7.1.167). Catalysed by D-beta-D-heptose 7-phosphate kinase / D-beta-D-heptose 1-phosphate adenosyltransferase: rfaE1 (QUH67_25605).
3) D-glycero-beta-D-manno-Heptose 1,7-bisphosphate => D-glycero-beta-D-manno-Heptose 1-phosphate. Reaction R05647.
4) D-glycero-beta-D-manno-Heptose 1-phosphate => ADP-D-glycero-beta-D-manno-heptose. ATP + D-glycero-beta-D-manno-Heptose 1-phosphate <=> Diphosphate + ADP-D-glycero-beta-D-manno-heptose (R05644, EC 2.7.7.70). Catalysed by D-beta-D-heptose 7-phosphate kinase / D-beta-D-heptose 1-phosphate adenosyltransferase: rfaE1.
5) ADP-D-glycero-beta-D-manno-heptose <=> ADP-L-glycero-beta-D-manno-heptose (R05176, EC 5.1.3.20). Catalysed by ADP-L-glycero-D-manno-heptose 6-epimerase: rfaD (QUH67_25610).

dTDP-L-Rha biosynthesis, Glc-1P => dTDP-L-Rha (module M00793, partly present):
1) D-Glucose 1-phosphate => dTDP-glucose. dTTP + D-Glucose 1-phosphate <=> Diphosphate + dTDP-glucose (R02328, EC 2.7.7.24). Catalysed by glucose-1-phosphate thymidylyltransferase: rfbA (QUH67_11660).
2) dTDP-glucose => dTDP-4-oxo-6-deoxy-D-glucose. dTDP-glucose <=> dTDP-4-oxo-6-deoxy-D-glucose + H2O (R06513, EC 4.2.1.46). Catalysed by dTDP-glucose 4,6-dehydratase: rfbB (QUH67_25960).
3) dTDP-4-oxo-6-deoxy-D-glucose <=> dTDP-4-dehydro-beta-L-rhamnose (R06514, EC 5.1.3.13). Catalysed by dTDP-4-dehydrorhamnose 3,5-epimerase: rfbC (QUH67_10655).
4) dTDP-4-dehydro-beta-L-rhamnose => dTDP-L-rhamnose. Reaction R02777.

dTDP-D-angolosamine biosynthesis (module M00803, partly present):
1) dTDP-4-oxo-6-deoxy-D-glucose => dTDP-3,4-dioxo-2,6-dideoxy-D-glucose. dTDP-4-oxo-6-deoxy-D-glucose <=> dTDP-3,4-dioxo-2,6-dideoxy-D-glucose + H2O (R05518, EC 4.2.1.159). Catalysed by dTDP-4-dehydro-6-deoxy-alpha-D-glucopyranose 2,3-dehydratase: QUH67_25975.
2) dTDP-3,4-dioxo-2,6-dideoxy-D-glucose => dTDP-3-oxo-2,6-dideoxy-D-glucose. Reaction R08927.
3) dTDP-3-oxo-2,6-dideoxy-D-glucose <=> dTDP-2,6-dideoxy-D-kanosamine (R08928). Catalysed by dTDP-3-amino-2,3,6-trideoxy-4-keto-D-glucose/dTDP-3-amino-3,4,6-trideoxy-alpha-D-glucose/dTDP-2,6-dideoxy-D-kanosamine transaminase: QUH67_25980.
4) dTDP-2,6-dideoxy-D-kanosamine => dTDP-D-angolosamine. Reaction R08929.

Further reactions:
* dTDP-3,4-dioxo-2,6-dideoxy-D-glucose => dTDP-3-amino-2,3,6-trideoxy-4-keto-D-glucose. dTDP-3,4-dioxo-2,6-dideoxy-D-glucose + L-Glutamate <=> dTDP-3-amino-2,3,6-trideoxy-4-keto-D-glucose + 2-Oxoglutarate (R06631, EC 2.6.1.-). Catalysed by dTDP-3-amino-2,3,6-trideoxy-4-keto-D-glucose/dTDP-3-amino-3,4,6-trideoxy-alpha-D-glucose/dTDP-2,6-dideoxy-D-kanosamine transaminase: QUH67_25980.
* D-Glucose 1-phosphate => CDP-glucose. CTP + D-Glucose 1-phosphate <=> Diphosphate + CDP-glucose (R00956, EC 2.7.7.33). Catalysed by glucose-1-phosphate cytidylyltransferase: rfbF (QUH67_10665).
* D-Arabinose 5-phosphate => 3-Deoxy-D-manno-octulosonate 8-phosphate. 3-Deoxy-D-manno-octulosonate 8-phosphate + Orthophosphate <=> Phosphoenolpyruvate + D-Arabinose 5-phosphate + H2O (R03254, EC 2.5.1.55). Catalysed by 2-dehydro-3-deoxyphosphooctonate aldolase (KDO 8-P synthase): kdsA (QUH67_16925).
* dTDP-3-oxo-4,6-dideoxy-D-glucose => dTDP-3-amino-3,4,6-trideoxy-D-glucose. dTDP-3-oxo-4,6-dideoxy-D-glucose + L-Glutamate <=> dTDP-3-amino-3,4,6-trideoxy-D-glucose + 2-Oxoglutarate (R06426, EC 2.6.1.106). Catalysed by dTDP-3-amino-2,3,6-trideoxy-4-keto-D-glucose/dTDP-3-amino-3,4,6-trideoxy-alpha-D-glucose/dTDP-2,6-dideoxy-D-kanosamine transaminase: QUH67_25980.
* N-Acetylmuramate => N-Acetylmuramic acid alpha-1-phosphate. N-Acetylmuramate + ATP <=> N-Acetylmuramic acid alpha-1-phosphate + ADP (R11024, EC 2.7.1.221). Catalysed by N-acetylmuramate 1-kinase: tsaE (QUH67_00410).
* dTDP-4-oxo-6-deoxy-D-glucose => dTDP-4-amino-4,6-dideoxy-D-galactose. dTDP-4-amino-4,6-dideoxy-D-galactose + 2-Oxoglutarate <=> dTDP-4-oxo-6-deoxy-D-glucose + L-Glutamate (R04438, EC 2.6.1.59). Catalysed by dTDP-4-amino-4,6-dideoxygalactose transaminase: rffA (QUH67_26000).
* alpha-D-Glucose 6-phosphate => D-Glucose 1-phosphate. D-Glucose 1-phosphate <=> alpha-D-Glucose 6-phosphate (R00959, EC 5.4.2.2). Catalysed by phosphoglucomutase: pgm (QUH67_06840); phosphomannomutase / phosphoglucomutase: QUH67_32565.
* GDP-4-dehydro-6-deoxy-D-mannose => GDP-L-fucose. GDP-L-fucose + NADP+ <=> GDP-4-dehydro-6-deoxy-D-mannose + NADPH + H+ (R05692, EC 1.1.1.271). Catalysed by GDP-L-fucose synthase: QUH67_25735.
* alpha-D-Glucose 6-phosphate <=> D-Fructose 6-phosphate (R13199, EC 5.3.1.9). Catalysed by transaldolase / glucose-6-phosphate isomerase: QUH67_08035.
* N-Acetyl-D-glucosamine => N-Acetyl-alpha-D-glucosamine 1-phosphate. N-Acetyl-D-glucosamine + ATP <=> N-Acetyl-alpha-D-glucosamine 1-phosphate + ADP (R08968, EC 2.7.1.162, 2.7.1.-). Catalysed by N-acetylmuramate 1-kinase: tsaE.

Modules complete in this genome:
* UDP-GlcNAc biosynthesis, prokaryotes, Fru-6P => UDP-GlcNAc (M00909)
* UDP-MurNAc biosynthesis, Fru-6P => UDP-MurNAc (M00995)
* GDP-L-Fuc biosynthesis, GDP-Man => GDP-L-Fuc (M01016)
* GDP-D-Rha4N biosynthesis, Fru-6P => GDP-D-Rha4N (M01006)
* GDP-Man biosynthesis, Fru-6P => GDP-Man (M01000)
